S60_minglc_871_04-11-2021 (andreas-wagner-uzh/community-assembly-2022): Riboflavin metabolism
Organism: an organism or community that the file does not name
3 reactions.
The model file names no subsystems; reactions are grouped by the subsystem or pathway that their identifiers have in BiGG, VMH, KEGG or MetaCyc, so a group may be only a fragment of its pathway.

- H2O + fmn → Phosphate + Riboflavin in the cytosol. Riboflavin-5-phosphate phosphohydrolase (acid optimum), no gene assigned.
- ru5p-D → for + db4p in the cytosol. 3,4-Dihydroxy-2-butanone 4-phosphate synthase, no gene assigned.
- 3 H2O + GTP → PPi + for + 25drapp in the cytosol. GTP 7,8-8,9-dihydrolase (pyrophosphate-forming), no gene assigned.